Glycerophospholipid metabolism in an organism or community that the file does not name
Subsystem of A_muciniphila (behzadk/ParaGEM), a genome-scale metabolic model of an organism or community that the file does not name. It holds 123 reactions and 11 genes.
The model file names no subsystems; reactions are grouped by the subsystem or pathway that their identifiers have in BiGG, VMH, KEGG or MetaCyc, so a group may be only a fragment of its pathway.

- Dodecanoyl-ACP (n-C12:0ACP) + H+ + Phosphate => Acyl carrier protein + Dodecanoly-phosphate (n-C12:0) in the cytosol. Acyl-(acyl carrier protein):phosphate acyltransferase (C12:0), encoded by ACD04108_1.
- Dodecanoly-phosphate (n-C12:0) + Glycerol 3-phosphate => 1-dodecanoyl-sn-glycerol 3-phosphate + H+ + Phosphate in the cytosol. Acyl-phosphate:glycerol-3-phosphate acyltransferase (C12:0), encoded by ACD04630_1.
- 1-dodecanoyl-sn-glycerol 3-phosphate + Dodecanoyl-ACP (n-C12:0ACP) => Acyl carrier protein + 1,2-didodecanoyl-sn-glycerol 3-phosphate in the cytosol. 1-tetradecanoyl-sn-glycerol 3-phosphate O-acyltransferase (n-C12:0) (EC 2.3.1.51), no gene assigned.
- CTP + H+ + 1,2-didodecanoyl-sn-glycerol 3-phosphate => CDP-1,2-didodecanoylglycerol + Diphosphate in the cytosol. CDP-diacylglycerol synthetase (n-C12:0) (EC 2.7.7.41), encoded by ACD04586_1 or ACD05452_1.
- CDP-1,2-didodecanoylglycerol + Glycerol 3-phosphate => CMP + H+ + Phosphatidylglycerophosphate (didodecanoyl, n-C12:0) in the cytosol. Phosphatidylglycerol synthase (n-C12:0) (EC 2.7.8.5), encoded by ACD03859_1.
- CDP-1,2-didodecanoylglycerol + L-Serine => CMP + H+ + Phosphatidylserine (didodecanoyl, n-C12:0) in the cytosol. Phosphatidylserine syntase (n-C12:0) (EC 2.7.8.8), encoded by ACD05208_1.
- H+ + Phosphatidylserine (didodecanoyl, n-C12:0) => CO2 + Phosphatidylethanolamine (didodecanoyl, n-C12:0) in the cytosol. Phosphatidylserine decarboxylase (n-C12:0) (EC 4.1.1.65), encoded by ACD05471_1.
- H+ + Myristoyl-ACP (n-C14:0ACP) + Phosphate => Acyl carrier protein + Tetradecanoyl-phosphate (n-C14:0) in the cytosol. Acyl-(acyl carrier protein):phosphate acyltransferase (C14:0), encoded by ACD04108_1.
- Glycerol 3-phosphate + Tetradecanoyl-phosphate (n-C14:0) => 1-tetradecanoyl-sn-glycerol 3-phosphate + H+ + Phosphate in the cytosol. Acyl-phosphate:glycerol-3-phosphate acyltransferase (C14:0), encoded by ACD04630_1.
- 1-tetradecanoyl-sn-glycerol 3-phosphate + Myristoyl-ACP (n-C14:0ACP) => Acyl carrier protein + 1,2-ditetradecanoyl-sn-glycerol 3-phosphate in the cytosol. 1-tetradecanoyl-sn-glycerol 3-phosphate O-acyltransferase (n-C14:0) (EC 2.3.1.51), no gene assigned.
- CTP + H+ + 1,2-ditetradecanoyl-sn-glycerol 3-phosphate => CDP-1,2-ditetradecanoylglycerol + Diphosphate in the cytosol. CDP-diacylglycerol synthetase (n-C14:0) (EC 2.7.7.41), encoded by ACD04586_1 or ACD05452_1.
- CDP-1,2-ditetradecanoylglycerol + Glycerol 3-phosphate => CMP + H+ + Phosphatidylglycerophosphate (ditetradecanoyl, n-C14:0) in the cytosol. Phosphatidylglycerol synthase (n-C14:0), encoded by ACD03859_1.
- CDP-1,2-ditetradecanoylglycerol + L-Serine => CMP + H+ + Phosphatidylserine (ditetradecanoyl, n-C14:0) in the cytosol. Phosphatidylserine syntase (n-C14:0), no gene assigned.
- H+ + Phosphatidylserine (ditetradecanoyl, n-C14:0) => CO2 + Phosphatidylethanolamine (ditetradecanoyl, n-C14:0) in the cytosol. Phosphatidylserine decarboxylase (n-C14:0), encoded by ACD05471_1.
- H+ + Phosphate + Cis-tetradec-7-enoyl-[acyl-carrier protein] (n-C14:1) => Acyl carrier protein + Tetradecanoyl-phosphate (n-C14:1) in the cytosol. Acyl-(acyl carrier protein):phosphate acyltransferase (C14:1), encoded by ACD04108_1.
- Glycerol 3-phosphate + Tetradecanoyl-phosphate (n-C14:1) => 1-tetradec-7-enoyl-sn-glycerol 3-phosphate + H+ + Phosphate in the cytosol. Acyl-phosphate:glycerol-3-phosphate acyltransferase (C14:1), encoded by ACD04630_1.
- 1-tetradec-7-enoyl-sn-glycerol 3-phosphate + Cis-tetradec-7-enoyl-[acyl-carrier protein] (n-C14:1) => Acyl carrier protein + 1,2-ditetradec-7-enoyl-sn-glycerol 3-phosphate in the cytosol. 1-tetradec-7-enoyl-sn-glycerol 3-phosphate O-acyltransferase (n-C14:1) (EC 2.3.1.51), no gene assigned.
- CTP + H+ + 1,2-ditetradec-7-enoyl-sn-glycerol 3-phosphate => CDP-1,2-ditetradec-7-enoylglycerol + Diphosphate in the cytosol. CDP-diacylglycerol synthetase (n-C14:1) (EC 2.7.7.41), encoded by ACD05452_1.
- CDP-1,2-ditetradec-7-enoylglycerol + Glycerol 3-phosphate => CMP + H+ + Phosphatidylglycerophosphate (ditetradec-7-enoyl, n-C14:1) in the cytosol. Phosphatidylglycerol synthase (n-C14:1), encoded by ACD03859_1.
- H+ + Palmitoyl-ACP (n-C16:0ACP) + Phosphate => Acyl carrier protein + Hexadecanoyl-phosphate (n-C16:0) in the cytosol. Acyl-(acyl carrier protein):phosphate acyltransferase (C16:0), encoded by ACD04108_1.
- Glycerol 3-phosphate + Hexadecanoyl-phosphate (n-C16:0) => 1-hexadecanoyl-sn-glycerol 3-phosphate + H+ + Phosphate in the cytosol. Acyl-phosphate:glycerol-3-phosphate acyltransferase (C16:0), encoded by ACD04630_1.
- 1-hexadecanoyl-sn-glycerol 3-phosphate + Palmitoyl-ACP (n-C16:0ACP) => Acyl carrier protein + 1,2-dihexadecanoyl-sn-glycerol 3-phosphate in the cytosol. 1-hexadecanoyl-sn-glycerol 3-phosphate O-acyltransferase (n-C16:0) (EC 2.3.1.51), encoded by ACD04432_1.
- CTP + H+ + 1,2-dihexadecanoyl-sn-glycerol 3-phosphate => CDP-1,2-dihexadecanoylglycerol + Diphosphate in the cytosol. CDP-diacylglycerol synthetase (n-C16:0) (EC 2.7.7.41), encoded by ACD04586_1 or ACD05452_1.
- CDP-1,2-dihexadecanoylglycerol + Glycerol 3-phosphate => CMP + H+ + Phosphatidylglycerophosphate (dihexadecanoyl, n-C16:0) in the cytosol. Phosphatidylglycerol synthase (n-C16:0) (EC 2.7.8.5), encoded by ACD03859_1.
- CDP-1,2-dihexadecanoylglycerol + L-Serine => CMP + H+ + Phosphatidylserine (dihexadecanoyl, n-C16:0) in the cytosol. Phosphatidylserine syntase (n-C16:0) (EC 2.7.8.8), encoded by ACD05208_1.
- H+ + Phosphatidylserine (dihexadecanoyl, n-C16:0) => CO2 + Phosphatidylethanolamine (dihexadecanoyl, n-C16:0) in the cytosol. Phosphatidylserine decarboxylase (n-C16:0) (EC 4.1.1.65), encoded by ACD05471_1.
- H+ + Cis-hexadec-9-enoyl-[acyl-carrier protein] (n-C16:1) + Phosphate => Acyl carrier protein + Hexadecanoyl-phosphate (n-C16:1) in the cytosol. Acyl-(acyl carrier protein):phosphate acyltransferase (C16:1), encoded by ACD04108_1.
- Glycerol 3-phosphate + Hexadecanoyl-phosphate (n-C16:1) => 1-hexadec-9-enoyl-sn-glycerol 3-phosphate + H+ + Phosphate in the cytosol. Acyl-phosphate:glycerol-3-phosphate acyltransferase (C16:1), encoded by ACD04630_1.
- 1-hexadec-9-enoyl-sn-glycerol 3-phosphate + Cis-hexadec-9-enoyl-[acyl-carrier protein] (n-C16:1) => Acyl carrier protein + 1,2-dihexadec-9-enoyl-sn-glycerol 3-phosphate in the cytosol. 1-hexadec-7-enoyl-sn-glycerol 3-phosphate O-acyltransferase (n-C16:1) (EC 2.3.1.51), encoded by ACD04432_1.
- CTP + H+ + 1,2-dihexadec-9-enoyl-sn-glycerol 3-phosphate => CDP-1,2-dihexadec-9-enoylglycerol + Diphosphate in the cytosol. CDP-diacylglycerol synthetase (n-C16:1) (EC 2.7.7.41), encoded by ACD04586_1 or ACD05452_1.
- CDP-1,2-dihexadec-9-enoylglycerol + Glycerol 3-phosphate => CMP + H+ + Phosphatidylglycerophosphate (dihexadec-9-enoyl, n-C16:1) in the cytosol. Phosphatidylglycerol synthase (n-C16:1) (EC 2.7.8.5), encoded by ACD03859_1.
- CDP-1,2-dihexadec-9-enoylglycerol + L-Serine => CMP + H+ + Phosphatidylserine (dihexadec-9-enoyl, n-C16:1) in the cytosol. Phosphatidylserine syntase (n-C16:1) (EC 2.7.8.8), encoded by ACD05208_1.
- H+ + Phosphatidylserine (dihexadec-9-enoyl, n-C16:1) => CO2 + Phosphatidylethanolamine (dihexadec-9enoyl, n-C16:1) in the cytosol. Phosphatidylserine decarboxylase (n-C16:1) (EC 4.1.1.65), encoded by ACD05471_1.
- H+ + Octadecanoyl-ACP (n-C18:0ACP) + Phosphate => Acyl carrier protein + Octadecanoyl-phosphate (n-C18:0) in the cytosol. Acyl-(acyl carrier protein):phosphate acyltransferase (C18:0), encoded by ACD04108_1.
- Glycerol 3-phosphate + Octadecanoyl-phosphate (n-C18:0) => 1-octadecanoyl-sn-glycerol 3-phosphate + H+ + Phosphate in the cytosol. Acyl-phosphate:glycerol-3-phosphate acyltransferase (C18:0), encoded by ACD04630_1.
- 1-octadecanoyl-sn-glycerol 3-phosphate + Octadecanoyl-ACP (n-C18:0ACP) => Acyl carrier protein + 1,2-dioctadecanoyl-sn-glycerol 3-phosphate in the cytosol. 1-octadecanoyl-sn-glycerol 3-phosphate O-acyltransferase (n-C18:0) (EC 2.3.1.51), encoded by ACD04432_1.
- CTP + H+ + 1,2-dioctadecanoyl-sn-glycerol 3-phosphate => CDP-1,2-dioctadecanoylglycerol + Diphosphate in the cytosol. CDP-diacylglycerol synthetase (n-C18:0) (EC 2.7.7.41), encoded by ACD04586_1 or ACD05452_1.
- CDP-1,2-dioctadecanoylglycerol + Glycerol 3-phosphate => CMP + H+ + Phosphatidylglycerophosphate (dioctadecanoyl, n-C18:0) in the cytosol. Phosphatidylglycerol synthase (n-C18:0) (EC 2.7.8.5), encoded by ACD03859_1.
- CDP-1,2-dioctadecanoylglycerol + L-Serine => CMP + H+ + Phosphatidylserine (dioctadecanoyl, n-C18:0) in the cytosol. Phosphatidylserine syntase (n-C18:0) (EC 2.7.8.8), encoded by ACD05208_1.
- H+ + Phosphatidylserine (dioctadecanoyl, n-C18:0) => CO2 + Phosphatidylethanolamine (dioctadecanoyl, n-C18:0) in the cytosol. Phosphatidylserine decarboxylase (n-C18:0) (EC 4.1.1.65), encoded by ACD05471_1.
- H+ + Cis-octadec-11-enoyl-[acyl-carrier protein] (n-C18:1) + Phosphate => Acyl carrier protein + Octadecanoyl-phosphate (n-C18:1) in the cytosol. Acyl-(acyl carrier protein):phosphate acyltransferase (C18:1), encoded by ACD04108_1.
- Glycerol 3-phosphate + Octadecanoyl-phosphate (n-C18:1) => 1-octadec-11-enoyl-sn-glycerol 3-phosphate + H+ + Phosphate in the cytosol. Acyl-phosphate:glycerol-3-phosphate acyltransferase (C18:1), encoded by ACD04630_1.
- 1-octadec-11-enoyl-sn-glycerol 3-phosphate + Cis-octadec-11-enoyl-[acyl-carrier protein] (n-C18:1) => Acyl carrier protein + 1,2-dioctadec-11-enoyl-sn-glycerol 3-phosphate in the cytosol. 1-octadec-7-enoyl-sn-glycerol 3-phosphate O-acyltransferase (n-C18:1) (EC 2.3.1.51), encoded by ACD04432_1.
- CTP + H+ + 1,2-dioctadec-11-enoyl-sn-glycerol 3-phosphate => CDP-1,2-dioctadec-11-enoylglycerol + Diphosphate in the cytosol. CDP-diacylglycerol synthetase (n-C18:1) (EC 2.7.7.41), encoded by ACD04586_1 or ACD05452_1.
- CDP-1,2-dioctadec-11-enoylglycerol + Glycerol 3-phosphate => CMP + H+ + Phosphatidylglycerophosphate (dioctadec-11-enoyl, n-C18:1) in the cytosol. Phosphatidylglycerol synthase (n-C18:1) (EC 2.7.8.5), encoded by ACD03859_1.
- CDP-1,2-dioctadec-11-enoylglycerol + L-Serine => CMP + H+ + Phosphatidylserine (dioctadec-11-enoyl, n-C18:1) in the cytosol. Phosphatidylserine syntase (n-C18:1) (EC 2.7.8.8), encoded by ACD05208_1.
- H+ + Phosphatidylserine (dioctadec-11-enoyl, n-C18:1) => CO2 + Phosphatidylethanolamine (dioctadec-11-enoyl, n-C18:1) in the cytosol. Phosphatidylserine decarboxylase (n-C18:1) (EC 4.1.1.65), encoded by ACD05471_1.
- 2-dodecanoyl-sn-glycerol 3-phosphate + H2O => Dodecanoate (n-C12:0) + Glycerol 3-phosphate + 2 H+ in the cytosol. Lysophospholipase L2 (2-acylglycerophosphotidate, n-C12:0) (EC 3.1.1.5), no gene assigned.
- 2-Acyl-sn-glycero-3-phosphoethanolamine (n-C12:0) + ATP + Dodecanoate (n-C12:0) => AMP + Phosphatidylethanolamine (didodecanoyl, n-C12:0) + Diphosphate in the cytosol. 2-acyl-glycerophospho-ethanolamine acyltransferase (n-C12:0), encoded by ACD04432_1 or ACD05538_1.
- 2-Acyl-sn-glycero-3-phosphoglycerol (n-C12:0) + ATP + Dodecanoate (n-C12:0) => AMP + Phosphatidylglycerol (didodecanoyl, n-C12:0) + Diphosphate in the cytosol. 2-acyl-glycerophospho-glycerol acyltransferase (n-C12:0), encoded by ACD04432_1 or ACD05538_1.
- Glycerol 3-phosphate + Palmitoyl-ACP (n-C16:0ACP) => 1-hexadecanoyl-sn-glycerol 3-phosphate + Acyl carrier protein in the cytosol. Glycerol-3-phosphate acyltransferase (C16:0) (EC 2.3.1.15), encoded by ACD04630_1.
- Glycerol 3-phosphate + Cis-hexadec-9-enoyl-[acyl-carrier protein] (n-C16:1) => 1-hexadec-9-enoyl-sn-glycerol 3-phosphate + Acyl carrier protein in the cytosol. Glycerol-3-phosphate acyltransferase (C16:1) (EC 2.3.1.15), encoded by ACD04630_1.
- Glycerol 3-phosphate + Octadecanoyl-ACP (n-C18:0ACP) => 1-octadecanoyl-sn-glycerol 3-phosphate + Acyl carrier protein in the cytosol. Glycerol-3-phosphate acyltransferase (C18:0) (EC 2.3.1.15), encoded by ACD04630_1.
- Glycerol 3-phosphate + Cis-octadec-11-enoyl-[acyl-carrier protein] (n-C18:1) => 1-octadec-11-enoyl-sn-glycerol 3-phosphate + Acyl carrier protein in the cytosol. Glycerol-3-phosphate acyltransferase (C18:1) (EC 2.3.1.15), encoded by ACD04630_1.
- Glycerol 3-phosphate + NAD+ <=> Dihydroxyacetone phosphate + H+ + NADH in the cytosol. Glycerol-3-phosphate dehydrogenase (NAD) (EC 1.1.1.94), encoded by ACD04629_1.
- 2-tetradecanoyl-sn-glycerol 3-phosphate + H2O => Glycerol 3-phosphate + 2 H+ + Tetradecanoate (n-C14:0) in the cytosol. Lysophospholipase L2 (2-acylglycerophosphotidate, n-C14:0) (EC 3.1.1.5), no gene assigned.
- 2-Acyl-sn-glycero-3-phosphoethanolamine (n-C14:0) + ATP + Tetradecanoate (n-C14:0) => AMP + Phosphatidylethanolamine (ditetradecanoyl, n-C14:0) + Diphosphate in the cytosol. 2-acyl-glycerophospho-ethanolamine acyltransferase (n-C14:0), encoded by ACD04432_1 or ACD05538_1.
- 2-Acyl-sn-glycero-3-phosphoglycerol (n-C14:0) + ATP + Tetradecanoate (n-C14:0) => AMP + Phosphatidylglycerol (ditetradecanoyl, n-C14:0) + Diphosphate in the cytosol. 2-acyl-glycerophospho-glycerol acyltransferase (n-C14:0), encoded by ACD04432_1 or ACD05538_1.
- 2-tetradec-7-enoyl-sn-glycerol 3-phosphate + H2O => Glycerol 3-phosphate + 2 H+ + Tetradecenoate (n-C14:1) in the cytosol. Lysophospholipase L2 (2-acylglycerophosphotidate, n-C14:1) (EC 3.1.1.5), no gene assigned.
- 2-Acyl-sn-glycero-3-phosphoethanolamine (n-C14:1) + ATP + Tetradecenoate (n-C14:1) => AMP + Phosphatidylethanolamine (ditetradec-7-enoyl, n-C14:1) + Diphosphate in the cytosol. 2-acyl-glycerophospho-ethanolamine acyltransferase (n-C14:1), encoded by ACD04432_1 or ACD05538_1.
- 2-Acyl-sn-glycero-3-phosphoglycerol (n-C14:1) + ATP + Tetradecenoate (n-C14:1) => AMP + Phosphatidylglycerol (ditetradec-7-enoyl, n-C14:1) + Diphosphate in the cytosol. 2-acyl-glycerophospho-glycerol acyltransferase (n-C14:1), encoded by ACD04432_1 or ACD05538_1.
- 2-hexadecanoyl-sn-glycerol 3-phosphate + H2O => Glycerol 3-phosphate + 2 H+ + Hexadecanoate (n-C16:0) in the cytosol. Lysophospholipase L2 (2-acylglycerophosphotidate, n-C16:0) (EC 3.1.1.5), no gene assigned.
- 2-Acyl-sn-glycero-3-phosphoethanolamine (n-C16:0) + ATP + Hexadecanoate (n-C16:0) => AMP + Phosphatidylethanolamine (dihexadecanoyl, n-C16:0) + Diphosphate in the cytosol. 2-acyl-glycerophospho-ethanolamine acyltransferase (n-C16:0) (EC 2.3.1.40), encoded by ACD04432_1 or ACD05538_1.
- 2-Acyl-sn-glycero-3-phosphoglycerol (n-C16:0) + ATP + Hexadecanoate (n-C16:0) => AMP + Phosphatidylglycerol (dihexadecanoyl, n-C16:0) + Diphosphate in the cytosol. 2-acyl-glycerophospho-glycerol acyltransferase (n-C16:0), encoded by ACD04432_1 or ACD05538_1.
- 2-hexadec-9-enoyl-sn-glycerol 3-phosphate + H2O => Glycerol 3-phosphate + 2 H+ + Hexadecenoate (n-C16:1) in the cytosol. Lysophospholipase L2 (2-acylglycerophosphotidate, n-C16:1), no gene assigned.
- 2-Acyl-sn-glycero-3-phosphoethanolamine (n-C16:1) + ATP + Hexadecenoate (n-C16:1) => AMP + Phosphatidylethanolamine (dihexadec-9enoyl, n-C16:1) + Diphosphate in the cytosol. 2-acyl-glycerophospho-ethanolamine acyltransferase (n-C16:1), encoded by ACD04432_1 or ACD05538_1.
- 2-Acyl-sn-glycero-3-phosphoglycerol (n-C16:1) + ATP + Hexadecenoate (n-C16:1) => AMP + Phosphatidylglycerol (dihexadec-9-enoyl, n-C16:1) + Diphosphate in the cytosol. 2-acyl-glycerophospho-glycerol acyltransferase (n-C16:1), encoded by ACD04432_1 or ACD05538_1.
- 2-octadecanoyl-sn-glycerol 3-phosphate + H2O => Glycerol 3-phosphate + 2 H+ + Octadecanoate (n-C18:0) in the cytosol. Lysophospholipase L2 (2-acylglycerophosphotidate, n-C18:0) (EC 3.1.1.5), no gene assigned.
- 2-Acyl-sn-glycero-3-phosphoethanolamine (n-C18:0) + ATP + Octadecanoate (n-C18:0) => AMP + Phosphatidylethanolamine (dioctadecanoyl, n-C18:0) + Diphosphate in the cytosol. 2-acyl-glycerophospho-ethanolamine acyltransferase (n-C18:0) (EC 2.3.1.40), encoded by ACD04432_1 or ACD05538_1.
- 2-Acyl-sn-glycero-3-phosphoglycerol (n-C18:0) + ATP + Octadecanoate (n-C18:0) => AMP + Phosphatidylglycerol (dioctadecanoyl, n-C18:0) + Diphosphate in the cytosol. 2-acyl-glycerophospho-glycerol acyltransferase (n-C18:0), encoded by ACD04432_1 or ACD05538_1.
- 2-octadec-11-enoyl-sn-glycerol 3-phosphate + H2O => Glycerol 3-phosphate + 2 H+ + Octadecenoate (n-C18:1) in the cytosol. Lysophospholipase L2 (2-acylglycerophosphotidate, n-C18:1), no gene assigned.
- 2-Acyl-sn-glycero-3-phosphoethanolamine (n-C18:1) + ATP + Octadecenoate (n-C18:1) => AMP + Phosphatidylethanolamine (dioctadec-11-enoyl, n-C18:1) + Diphosphate in the cytosol. 2-acyl-glycerophospho-ethanolamine acyltransferase (n-C18:1), encoded by ACD04432_1 or ACD05538_1.
- 2-Acyl-sn-glycero-3-phosphoglycerol (n-C18:1) + ATP + Octadecenoate (n-C18:1) => AMP + Phosphatidylglycerol (dioctadec-11-enoyl, n-C18:1) + Diphosphate in the cytosol. 2-acyl-glycerophospho-glycerol acyltransferase (n-C18:1), encoded by ACD04432_1 or ACD05538_1.
- H2O + Phosphatidylglycerophosphate (didodecanoyl, n-C12:0) => Phosphatidylglycerol (didodecanoyl, n-C12:0) + Phosphate in the periplasm. Phosphatidylglycerol phosphate phosphatase (periplasm, n-C14:0) (EC 3.1.3.27), no gene assigned.
- 2 Phosphatidylglycerol (didodecanoyl, n-C12:0) <=> Cardiolipin (tetradodecanoyl, n-C12:0) + Glycerol in the periplasm. Cardiolipin synthase (periplasmic, n-C12:0), encoded by ACD05843_1.
- Cardiolipin (tetradodecanoyl, n-C12:0) + H2O => H+ + 1,2-didodecanoyl-sn-glycerol 3-phosphate + Phosphatidylglycerol (didodecanoyl, n-C12:0) in the periplasm. Cardiolipin hydrolase (periplasm, n-C12:0), no gene assigned.
- H2O + 1,2-didodecanoyl-sn-glycerol 3-phosphate => 2-dodecanoyl-sn-glycerol 3-phosphate + Dodecanoate (n-C12:0) in the periplasm. Phospholipase A1 (phosphatidate, n-C12:0) (periplasm) (EC 3.1.1.32), no gene assigned.
- H2O + Phosphatidylglycerol (didodecanoyl, n-C12:0) => 2-Acyl-sn-glycero-3-phosphoglycerol (n-C12:0) + Dodecanoate (n-C12:0) + H+ in the periplasm. Phospholipase A1 (phosphatidylglycerol, n-C12:0) (periplasm), no gene assigned.
- 2 Phosphatidylglycerol (ditetradecanoyl, n-C14:0) <=> Cardiolipin (tetratetradecanoyl, n-C14:0) + Glycerol in the periplasm. Cardiolipin synthase (periplasmic, n-C14:0), no gene assigned.
- Cardiolipin (tetratetradecanoyl, n-C14:0) + H2O => H+ + 1,2-ditetradecanoyl-sn-glycerol 3-phosphate + Phosphatidylglycerol (ditetradecanoyl, n-C14:0) in the periplasm. Cardiolipin hydrolase (periplasm, n-C14:0), no gene assigned.
- H2O + 1,2-ditetradecanoyl-sn-glycerol 3-phosphate => 2-tetradecanoyl-sn-glycerol 3-phosphate + Tetradecanoate (n-C14:0) in the periplasm. Phospholipase A1 (phosphatidate, n-C14:0) (periplasm) (EC 3.1.1.32), no gene assigned.
- H2O + Phosphatidylglycerol (ditetradecanoyl, n-C14:0) => 2-Acyl-sn-glycero-3-phosphoglycerol (n-C14:0) + H+ + Tetradecanoate (n-C14:0) in the periplasm. Phospholipase A1 (phosphatidylglycerol, n-C14:0) (periplasm), no gene assigned.
- 2 Phosphatidylglycerol (ditetradec-7-enoyl, n-C14:1) <=> Cardiolipin (tetratetradec-7-enoyl, n-C14:1) + Glycerol in the periplasm. Cardiolipin synthase (periplasmic, n-C14:1), no gene assigned.
- Cardiolipin (tetratetradec-7-enoyl, n-C14:1) + H2O => H+ + 1,2-ditetradec-7-enoyl-sn-glycerol 3-phosphate + Phosphatidylglycerol (ditetradec-7-enoyl, n-C14:1) in the periplasm. Cardiolipin hydrolase (periplasm, n-C14:1), no gene assigned.
- H2O + 1,2-ditetradec-7-enoyl-sn-glycerol 3-phosphate => 2-tetradec-7-enoyl-sn-glycerol 3-phosphate + Tetradecenoate (n-C14:1) in the periplasm. Phospholipase A1 (phosphatidate, n-C14:1) (periplasm) (EC 3.1.1.32), no gene assigned.
- H2O + Phosphatidylglycerol (ditetradec-7-enoyl, n-C14:1) => 2-Acyl-sn-glycero-3-phosphoglycerol (n-C14:1) + H+ + Tetradecenoate (n-C14:1) in the periplasm. Phospholipase A1 (phosphatidylglycerol, n-C14:1) (periplasm), no gene assigned.
- 2 Phosphatidylglycerol (dihexadecanoyl, n-C16:0) <=> Cardiolipin (tetrahexadecanoyl, n-C16:0) + Glycerol in the periplasm. Cardiolipin synthase (periplasmic, n-C16:0), encoded by ACD05843_1.
- Cardiolipin (tetrahexadecanoyl, n-C16:0) + H2O => H+ + 1,2-dihexadecanoyl-sn-glycerol 3-phosphate + Phosphatidylglycerol (dihexadecanoyl, n-C16:0) in the periplasm. Cardiolipin hydrolase (periplasm, n-C16:0), no gene assigned.
- H2O + 1,2-dihexadecanoyl-sn-glycerol 3-phosphate => 2-hexadecanoyl-sn-glycerol 3-phosphate + Hexadecanoate (n-C16:0) in the periplasm. Phospholipase A1 (phosphatidate, n-C16:0) (periplasm) (EC 3.1.1.32), no gene assigned.
- H2O + Phosphatidylglycerol (dihexadecanoyl, n-C16:0) => 2-Acyl-sn-glycero-3-phosphoglycerol (n-C16:0) + H+ + Hexadecanoate (n-C16:0) in the periplasm. Phospholipase A1 (phosphatidylglycerol, n-C16:0) (periplasm), no gene assigned.
- 2 Phosphatidylglycerol (dihexadec-9-enoyl, n-C16:1) <=> Cardiolipin (tetrahexadec-9-enoyl, n-C16:1) + Glycerol in the periplasm. Cardiolipin synthase (periplasmic, n-C16:1), encoded by ACD05843_1.
- Cardiolipin (tetrahexadec-9-enoyl, n-C16:1) + H2O => H+ + 1,2-dihexadec-9-enoyl-sn-glycerol 3-phosphate + Phosphatidylglycerol (dihexadec-9-enoyl, n-C16:1) in the periplasm. Cardiolipin hydrolase (periplasm, n-C16:1), no gene assigned.
- H2O + 1,2-dihexadec-9-enoyl-sn-glycerol 3-phosphate => 2-hexadec-9-enoyl-sn-glycerol 3-phosphate + Hexadecenoate (n-C16:1) in the periplasm. Phospholipase A1 (phosphatidate, n-C16:1) (periplasm), no gene assigned.
- H2O + Phosphatidylglycerol (dihexadec-9-enoyl, n-C16:1) => 2-Acyl-sn-glycero-3-phosphoglycerol (n-C16:1) + H+ + Hexadecenoate (n-C16:1) in the periplasm. Phospholipase A1 (phosphatidylglycerol, n-C16:1) (periplasm), no gene assigned.
- 2 Phosphatidylglycerol (dioctadecanoyl, n-C18:0) <=> Cardiolipin (tetraoctadecanoyl, n-C18:0) + Glycerol in the periplasm. Cardiolipin synthase (periplasmic, n-C18:0), encoded by ACD05843_1.
- Cardiolipin (tetraoctadecanoyl, n-C18:0) + H2O => H+ + 1,2-dioctadecanoyl-sn-glycerol 3-phosphate + Phosphatidylglycerol (dioctadecanoyl, n-C18:0) in the periplasm. Cardiolipin hydrolase (periplasm, n-C18:0), no gene assigned.
- H2O + 1,2-dioctadecanoyl-sn-glycerol 3-phosphate => 2-octadecanoyl-sn-glycerol 3-phosphate + Octadecanoate (n-C18:0) in the periplasm. Phospholipase A1 (phosphatidate, n-C18:0) (periplasm) (EC 3.1.1.32), no gene assigned.
- H2O + Phosphatidylglycerol (dioctadecanoyl, n-C18:0) => 2-Acyl-sn-glycero-3-phosphoglycerol (n-C18:0) + H+ + Octadecanoate (n-C18:0) in the periplasm. Phospholipase A1 (phosphatidylglycerol, n-C18:0) (periplasm), no gene assigned.
- 2 Phosphatidylglycerol (dioctadec-11-enoyl, n-C18:1) <=> Cardiolipin (tetraoctadec-11-enoyl, n-C18:1) + Glycerol in the periplasm. Cardiolipin synthase (periplasmic, n-C18:1), encoded by ACD05843_1.
- Cardiolipin (tetraoctadec-11-enoyl, n-C18:1) + H2O => H+ + 1,2-dioctadec-11-enoyl-sn-glycerol 3-phosphate + Phosphatidylglycerol (dioctadec-11-enoyl, n-C18:1) in the periplasm. Cardiolipin hydrolase (periplasm, n-C18:1), no gene assigned.
- H2O + 1,2-dioctadec-11-enoyl-sn-glycerol 3-phosphate => 2-octadec-11-enoyl-sn-glycerol 3-phosphate + Octadecenoate (n-C18:1) in the periplasm. Phospholipase A1 (phosphatidate, n-C18:1) (periplasm), no gene assigned.
- H2O + Phosphatidylglycerol (dioctadec-11-enoyl, n-C18:1) => 2-Acyl-sn-glycero-3-phosphoglycerol (n-C18:1) + H+ + Octadecenoate (n-C18:1) in the periplasm. Phospholipase A1 (phosphatidylglycerol, n-C18:1) (periplasm), no gene assigned.
- H2O + Phosphatidylglycerophosphate (ditetradecanoyl, n-C14:0) => Phosphatidylglycerol (ditetradecanoyl, n-C14:0) + Phosphate in the periplasm. Phosphatidylglycerol phosphate phosphatase (periplasm, n-C14:0), no gene assigned.
- H2O + Phosphatidylglycerophosphate (ditetradec-7-enoyl, n-C14:1) => Phosphatidylglycerol (ditetradec-7-enoyl, n-C14:1) + Phosphate in the periplasm. Phosphatidylglycerol phosphate phosphatase (periplasm, n-C14:1), no gene assigned.
- H2O + Phosphatidylglycerophosphate (dihexadecanoyl, n-C16:0) => Phosphatidylglycerol (dihexadecanoyl, n-C16:0) + Phosphate in the periplasm. Phosphatidylglycerol phosphate phosphatase (periplasm, n-C16:0) (EC 3.1.3.27), no gene assigned.
- H2O + Phosphatidylglycerophosphate (dihexadec-9-enoyl, n-C16:1) => Phosphatidylglycerol (dihexadec-9-enoyl, n-C16:1) + Phosphate in the periplasm. Phosphatidylglycerol phosphate phosphatase (periplasm, n-C16:1) (EC 3.1.3.27), no gene assigned.
- H2O + Phosphatidylglycerophosphate (dioctadecanoyl, n-C18:0) => Phosphatidylglycerol (dioctadecanoyl, n-C18:0) + Phosphate in the periplasm. Phosphatidylglycerol phosphate phosphatase (periplasm, n-C18:0) (EC 3.1.3.27), no gene assigned.
- H2O + Phosphatidylglycerophosphate (dioctadec-11-enoyl, n-C18:1) => Phosphatidylglycerol (dioctadec-11-enoyl, n-C18:1) + Phosphate in the periplasm. Phosphatidylglycerol phosphate phosphatase (periplasm, n-C18:1) (EC 3.1.3.27), no gene assigned.
- H2O + Phosphatidylethanolamine (didodecanoyl, n-C12:0) => 2-Acyl-sn-glycero-3-phosphoethanolamine (n-C12:0) + Dodecanoate (n-C12:0) + H+ in the periplasm. Phospholipase A1 (phosphatidylethanolamine, n-C12:0) (periplasm), no gene assigned.
- H2O + Phosphatidylethanolamine (ditetradecanoyl, n-C14:0) => 2-Acyl-sn-glycero-3-phosphoethanolamine (n-C14:0) + H+ + Tetradecanoate (n-C14:0) in the periplasm. Phospholipase A1 (phosphatidylethanolamine, n-C14:0) (periplasm), no gene assigned.
- H2O + Phosphatidylethanolamine (ditetradec-7-enoyl, n-C14:1) => 2-Acyl-sn-glycero-3-phosphoethanolamine (n-C14:1) + H+ + Tetradecenoate (n-C14:1) in the periplasm. Phospholipase A1 (phosphatidylethanolamine, n-C14:1) (periplasm), no gene assigned.
- H2O + Phosphatidylethanolamine (dihexadecanoyl, n-C16:0) => 2-Acyl-sn-glycero-3-phosphoethanolamine (n-C16:0) + H+ + Hexadecanoate (n-C16:0) in the periplasm. Phospholipase A1 (phosphatidylethanolamine, n-C16:0) (periplasm) (EC 3.1.1.32), no gene assigned.
- H2O + Phosphatidylethanolamine (dihexadec-9enoyl, n-C16:1) => 2-Acyl-sn-glycero-3-phosphoethanolamine (n-C16:1) + H+ + Hexadecenoate (n-C16:1) in the periplasm. Phospholipase A1 (phosphatidylethanolamine, n-C16:1) (periplasm), no gene assigned.
- H2O + Phosphatidylethanolamine (dioctadecanoyl, n-C18:0) => 2-Acyl-sn-glycero-3-phosphoethanolamine (n-C18:0) + H+ + Octadecanoate (n-C18:0) in the periplasm. Phospholipase A1 (phosphatidylethanolamine, n-C18:0) (periplasm) (EC 3.1.1.32), no gene assigned.
- H2O + Phosphatidylethanolamine (dioctadec-11-enoyl, n-C18:1) => 2-Acyl-sn-glycero-3-phosphoethanolamine (n-C18:1) + H+ + Octadecenoate (n-C18:1) in the periplasm. Phospholipase A1 (phosphatidylethanolamine, n-C18:1) (periplasm), no gene assigned.
- H2O + Phosphatidylethanolamine (didodecanoyl, n-C12:0) => 1-Acyl-sn-glycero-3-phosphoethanolamine (n-C12:0) + Dodecanoate (n-C12:0) + H+ in the periplasm. Phospholipase A2 (phosphatidylethanolamine, n-C12:0) (periplasm), no gene assigned.
- 1-Acyl-sn-glycero-3-phosphoethanolamine (n-C12:0) + H2O => Dodecanoate (n-C12:0) + Sn-Glycero-3-phosphoethanolamine + H+ in the periplasm. Lysophospholipase L1 (2-acylglycerophosphoethanolamine, n-C12:0) (periplasm), no gene assigned.
- H2O + Phosphatidylethanolamine (ditetradecanoyl, n-C14:0) => 1-Acyl-sn-glycero-3-phosphoethanolamine (n-C14:0) + H+ + Tetradecanoate (n-C14:0) in the periplasm. Phospholipase A2 (phosphatidylethanolamine, n-C14:0) (periplasm), no gene assigned.
- 1-Acyl-sn-glycero-3-phosphoethanolamine (n-C14:0) + H2O => Sn-Glycero-3-phosphoethanolamine + H+ + Tetradecanoate (n-C14:0) in the periplasm. Lysophospholipase L1 (2-acylglycerophosphoethanolamine, n-C14:0) (periplasm), no gene assigned.
- H2O + Phosphatidylethanolamine (dioctadecanoyl, n-C18:0) => 1-Acyl-sn-glycero-3-phosphoethanolamine (n-C18:0) + H+ + Octadecanoate (n-C18:0) in the periplasm. Phospholipase A2 (phosphatidylethanolamine, n-C18:0) (periplasm), no gene assigned.
- 1-Acyl-sn-glycero-3-phosphoethanolamine (n-C18:0) + H2O => Sn-Glycero-3-phosphoethanolamine + H+ + Octadecanoate (n-C18:0) in the periplasm. Lysophospholipase L1 (2-acylglycerophosphoethanolamine, n-C18:0) (periplasm), no gene assigned.
- H2O + Phosphatidylethanolamine (dioctadec-11-enoyl, n-C18:1) => 1-Acyl-sn-glycero-3-phosphoethanolamine (n-C18:1) + H+ + Octadecenoate (n-C18:1) in the periplasm. Phospholipase A2 (phosphatidylethanolamine, n-C18:1) (periplasm), no gene assigned.
- 1-Acyl-sn-glycero-3-phosphoethanolamine (n-C18:1) + H2O => Sn-Glycero-3-phosphoethanolamine + H+ + Octadecenoate (n-C18:1) in the periplasm. Lysophospholipase L1 (2-acylglycerophosphoethanolamine, n-C18:1) (periplasm), no gene assigned.

Genes: ACD04432_1, ACD05538_1, ACD04108_1, ACD04630_1, ACD05843_1, ACD04586_1, ACD05452_1, ACD04629_1, ACD03859_1, ACD05471_1, ACD05208_1